One subsystem of AGORA2 Acinetobacter lwoffii TG19636, a genome-scale metabolic model of Acinetobacter lwoffii TG19636, version 2.01: 3 reactions and 7 genes.

1. 5alpha-cholestan-3-one:NADP+ delta7-oxidoreductase
   5alpha-Cholestan-3-one + Nicotinamide adenine dinucleotide phosphate <-> 4-Cholesten-3-one + proton + Nicotinamide adenine dinucleotide phosphate - reduced  (cytosol)
   Genes: WP_005266327.1

2. 3alpha,7alpha,24-trihydroxy-5beta-cholestanoyl-CoA oxidoreductase (NAD)
   25(S)-trihydroxycoprostanoyl-CoA + Nicotinamide adenine dinucleotide <-> 3a,7a-Dihydroxy-5b-24-oxocholestanoyl-CoA + proton + Nicotinamide adenine dinucleotide - reduced  (cytosol)
   Genes: B799_RS0109995 or B799_RS0111830 or B799_RS0104720 or B799_RS0110705 or B799_RS0118085

3. ergosterol:NADP+ D24(241)-oxidoreductase
   Ergosterol + Nicotinamide adenine dinucleotide phosphate <-> Ergosta-5,7,22,24,(28)-tetraen-3beta-ol + proton + Nicotinamide adenine dinucleotide phosphate - reduced  (cytosol)
   Genes: WP_004279655.1

Subsystem: Steroid metabolism